Galactose metabolism in Escherichia coli H252
Subsystem of AGORA2 Escherichia coli H252, a genome-scale metabolic model of Escherichia coli H252, version 2.01. It holds 15 reactions and 24 genes.

- 6-Phospho-D-galactose <=> D-Tagatose 6-phosphate in the cytosol. galactose-6-phosphate isomerase (EC 5.3.1.26), encoded by ERKG_RS10825 or WP_000151734.1.
- Galactitol 1-phosphate + NAD+ <=> H+ + NADH + D-Tagatose 6-phosphate in the cytosol. Galactitol-1-phosphate dehydrogenase (EC 1.1.1.251), encoded by (WP_000844241.1 or ERKG_RS16600) or (WP_000844241.1 or ERKG_RS16600).
- D-Galactonate => 2-Dehydro-3-deoxy-D-galactonate + H2O in the cytosol. galactonate dehydratase (EC 4.2.1.6), encoded by ERKG_RS05930 or ERKG_RS05930.
- 2-Dehydro-3-deoxy-D-galactonate + ATP => 2-Dehydro-3-deoxy-D-galactonate 6-phosphate + ADP + H+ in the cytosol. 2-dehydro-3-deoxygalactonokinase (EC 2.7.1.58), encoded by ERKG_RS05920 or ERKG_RS03550.
- 2-Dehydro-3-deoxy-D-galactonate 6-phosphate <=> Glyceraldehyde 3-phosphate + Pyruvate in the cytosol. 2-dehydro-3-deoxy-6-phosphogalactonate aldolase (EC 4.1.2.21), encoded by (ERKG_RS05925 or ERKG_RS03545) or ERKG_RS14395.
- D-Tagatose 1,6-biphosphate <=> Dihydroxyacetone phosphate + Glyceraldehyde 3-phosphate in the cytosol. Tagatose-bisphosphate aldolase (EC 4.1.2.40), encoded by ERKG_RS14745.
- Galactitol 1-phosphate + NAD+ <=> L-Tagatose 6-phosphate + NADH in the cytosol. galactitol-1-phosphate:NAD+ oxidoreductase, encoded by ERKG_RS16600 or WP_000844241.1.
- 3-Ketolactose + H2O <=> 3-Keto-beta-D-galactose + beta D-glucose in the cytosol. 3-Ketolactose galactohydrolase, encoded by WP_000177872.1 or ERKG_RS20475.
- H2O + Lactose => D-Galactose + D-glucose in the cytosol. b-galactosidase (EC 3.2.1.23), encoded by (ERKG_RS20475 or WP_000177872.1) or (ERKG_RS20475 or WP_000177872.1).
- ATP + D-Galactose => ADP + D-galactopyranose 1-phosphate + H+ in the cytosol. Galactokinase (EC 2.7.1.6), encoded by WP_000053414.1 or ERKG_RS22175.
- D-galactopyranose 1-phosphate + H+ + UTP <=> Diphosphate + UDP-D-galactose(2-) in the cytosol. Galactose-1-Phosphate Uridylyltransferase (EC 2.7.7.10, 2.7.7.64), encoded by ERKG_RS22180 or WP_000191524.1.
- UDPglucose <=> UDP-D-galactose(2-) in the cytosol. UDPglucose 4-Epimerase (EC 5.1.3.2), encoded by ERKG_RS22185 or WP_001265445.1.
- D-galactopyranose 1-phosphate + UDPglucose <=> D-Glucose 1-phosphate + UDP-D-galactose(2-) in the cytosol. UDPglucose-Hexose-1-Phosphate Uridylyltransferase (EC 2.7.7.12), no gene assigned.
- D-Glucose 1-phosphate + H+ + UTP <=> Diphosphate + UDPglucose in the cytosol. UTP-Glucose-1-Phosphate Uridylyltransferase (EC 2.7.7.9), encoded by WP_000718995.1 or WP_000183060.1 or ERKG_RS05290 or ERKG_RS17035.
- 1,4-Lactone + H2O <=> 4-Hydroxyacid + H+ in the cytosol. 1,4-Lactone hydroxyacylhydrolase, encoded by WP_000635525.1.